PWY-8142 in Diaphorobacter nitroreducens
Subsystem of Diaphorobacter-nitroreducens (paromita98/RECONSTRUCTION-OF-GENOME-SCALE-METABOLIC-MODEL), a genome-scale metabolic model of Diaphorobacter nitroreducens. It holds 5 reactions.

- H2O + Gluconolactone => H+ + GLCN in the cytosol. D-Glucono-1,5-lactone lactonohydrolase (EC 3.1.1.17), no gene assigned.
- H2O + L-Arabinono-1,5-lactone => H+ + L-Arabinonate in the cytosol. L-Arabinono-1,5-lactone lactonohydrolase (EC 3.1.1.17), no gene assigned.
- H2O + L-Gulonolactone <=> H+ + Gulonate in the cytosol. L-Gulono-1,4-lactone lactonohydrolase (EC 3.1.1.17), no gene assigned.
- H2O + 2-Oxepanone => H+ + 6-Hydroxyhexanoate in the cytosol. epsilon-Caprolactone lactonohydrolase (EC 3.1.1.17), no gene assigned.
- H2O + Dehydroascorbate => 2,3-Dioxo-L-gulonate in the cytosol. L-Dehydroascorbate lactonohydrolase (EC 3.1.1.17), no gene assigned.